Fatty acid elongation in Azospirillum brasilense
Subsystem of KBase model GCF_001315015.1, a genome-scale metabolic model of Azospirillum brasilense. It holds 17 reactions and 16 genes.
The model file names no subsystems; reactions are grouped by the subsystem or pathway that their identifiers have in BiGG, VMH, KEGG or MetaCyc, so a group may be only a fragment of its pathway.

- NAD + (S)-3-Hydroxyhexadecanoyl-CoA ⇌ NADH + H+ + 3-Oxopalmitoyl-CoA in the cytosol. (S)-3-Hydroxyhexadecanoyl-CoA:NAD+ oxidoreductase (EC 1.1.1.211, 1.1.1.35), encoded by AMK58_RS08795 and AMK58_RS19445.
- Acetyl-CoA + Myristoyl-CoA ⇌ CoA + 3-Oxopalmitoyl-CoA in the cytosol. myristoyl-CoA:acetylCoA C-myristoyltransferase (EC 2.3.1.155, 2.3.1.16), encoded by AMK58_RS23240 and AMK58_RS19450.
- Acetyl-CoA + Hexanoyl-CoA ⇌ CoA + 3-Oxooctanoyl-CoA in the cytosol. Hexanoyl-CoA:acetyl-CoA C-acyltransferase (EC 2.3.1.16), encoded by AMK58_RS23240 and AMK58_RS19450.
- NAD + (S)-Hydroxyoctanoyl-CoA ⇌ NADH + H+ + 3-Oxooctanoyl-CoA in the cytosol. (S)-Hydroxyoctanoyl-CoA:NAD+ oxidoreductase (EC 1.1.1.211, 1.1.1.35), encoded by AMK58_RS08795 and AMK58_RS19445.
- (S)-Hydroxydecanoyl-CoA ⇌ H2O + (2E)-Decenoyl-CoA in the cytosol. (S)-Hydroxydecanoyl-CoA hydro-lyase (EC 4.2.1.17, 4.2.1.74), encoded by AMK58_RS16610 and AMK58_RS22230 and AMK58_RS06715 and AMK58_RS15765 and AMK58_RS08575 and AMK58_RS14115 and AMK58_RS28015 and AMK58_RS12095 and AMK58_RS22540.
- (S)-3-Hydroxydodecanoyl-CoA ⇌ H2O + (2E)-Dodecenoyl-CoA in the cytosol. (S)-3-Hydroxydodecanoyl-CoA hydro-lyase (EC 4.2.1.17, 4.2.1.74), encoded by AMK58_RS16610 and AMK58_RS22230 and AMK58_RS06715 and AMK58_RS15765 and AMK58_RS08575 and AMK58_RS14115 and AMK58_RS28015 and AMK58_RS12095 and AMK58_RS22540.
- NAD + (S)-3-Hydroxytetradecanoyl-CoA ⇌ NADH + H+ + 3-Oxotetradecanoyl-CoA in the cytosol. (S)-3-Hydroxytetradecanoyl-CoA:NAD+ oxidoreductase (EC 1.1.1.211, 1.1.1.35), encoded by AMK58_RS08795 and AMK58_RS19445.
- Acetyl-CoA + Lauroyl-CoA ⇌ CoA + 3-Oxotetradecanoyl-CoA in the cytosol. Lauroyl-CoA:acetyl-CoA C-acyltransferase (EC 2.3.1.16), encoded by AMK58_RS23240 and AMK58_RS19450.
- (S)-3-Hydroxyhexadecanoyl-CoA ⇌ H2O + (2E)-Hexadecenoyl-CoA in the cytosol. (S)-3-Hydroxyhexadecanoyl-CoA hydro-lyase (EC 4.2.1.17, 4.2.1.74), encoded by AMK58_RS16610 and AMK58_RS22230 and AMK58_RS06715 and AMK58_RS15765 and AMK58_RS08575 and AMK58_RS14115 and AMK58_RS28015 and AMK58_RS12095 and AMK58_RS22540.
- NAD + (S)-Hydroxydecanoyl-CoA ⇌ NADH + H+ + 3-Oxodecanoyl-CoA in the cytosol. (S)-Hydroxydecanoyl-CoA:NAD+ oxidoreductase (EC 1.1.1.211, 1.1.1.35), encoded by AMK58_RS08795 and AMK58_RS19445.
- Acetyl-CoA + Octanoyl-CoA ⇌ CoA + 3-Oxodecanoyl-CoA in the cytosol. Octanoyl-CoA:acetyl-CoA C-acyltransferase (EC 2.3.1.16), encoded by AMK58_RS23240 and AMK58_RS19450.
- (S)-Hydroxyoctanoyl-CoA ⇌ H2O + (2E)-Octenoyl-CoA in the cytosol. (S)-Hydroxyoctanoyl-CoA hydro-lyase (EC 4.2.1.17, 4.2.1.74), encoded by AMK58_RS16610 and AMK58_RS22230 and AMK58_RS06715 and AMK58_RS15765 and AMK58_RS08575 and AMK58_RS14115 and AMK58_RS28015 and AMK58_RS12095 and AMK58_RS22540.
- Acetyl-CoA + Decanoyl-CoA ⇌ CoA + 3-Oxododecanoyl-CoA in the cytosol. Decanoyl-CoA:acetyl-CoA C-acyltransferase (EC 2.3.1.16), encoded by AMK58_RS23240 and AMK58_RS19450.
- NAD + (S)-3-Hydroxydodecanoyl-CoA ⇌ NADH + H+ + 3-Oxododecanoyl-CoA in the cytosol. (S)-3-Hydroxydodecanoyl-CoA:NAD+ oxidoreductase (EC 1.1.1.211, 1.1.1.35), encoded by AMK58_RS08795 and AMK58_RS19445.
- NAD + (S)-Hydroxyhexanoyl-CoA ⇌ NADH + H+ + 3-Oxohexanoyl-CoA in the cytosol. (S)-Hydroxyhexanoyl-CoA:NAD+ oxidoreductase (EC 1.1.1.211, 1.1.1.35), encoded by AMK58_RS08795 and AMK58_RS19445.
- Acetyl-CoA + Butyryl-CoA ⇌ CoA + 3-Oxohexanoyl-CoA in the cytosol. butanoyl-CoA:acetyl-CoA C-butanoyltransferase (EC 2.3.1.16, 2.3.1.9), encoded by (AMK58_RS23240 and AMK58_RS19450) or (AMK58_RS23240 and AMK58_RS15745 and AMK58_RS26795 and AMK58_RS19450 and AMK58_RS22505).
- (S)-3-Hydroxytetradecanoyl-CoA ⇌ H2O + (2E)-Tetradecenoyl-CoA in the cytosol. (S)-3-Hydroxytetradecanoyl-CoA hydro-lyase (EC 4.2.1.17, 4.2.1.74), encoded by AMK58_RS16610 and AMK58_RS22230 and AMK58_RS06715 and AMK58_RS15765 and AMK58_RS08575 and AMK58_RS14115 and AMK58_RS28015 and AMK58_RS12095 and AMK58_RS22540.